EMBL GEMs Calothrix sp PCC 6303: Threonine and Lysine Metabolism
Organism: Calothrix sp PCC 6303
12 reactions and 12 genes.
The model file names no subsystems; reactions are grouped by the subsystem or pathway that their identifiers have in BiGG, VMH, KEGG or MetaCyc, so a group may be only a fragment of its pathway.

1. Aspartate kinase, EC 2.7.2.4
   L-Aspartate + ATP <=> 4-Phospho-L-aspartate + ADP  (cytosol)
   Genes: WP_015198973.1

2. L-allo-threonine dehydrogenase, EC 1.1.1.381
   L-Allo-threonine + Nicotinamide adenine dinucleotide phosphate <=> L-2-Amino-3-oxobutanoate + H+ + Nicotinamide adenine dinucleotide phosphate - reduced  (cytosol)
   Genes: WP_015196204.1

3. Dihydrodipicolinate synthase
   L-Aspartate 4-semialdehyde + Pyruvate => 2,3-Dihydrodipicolinate + H+ + 2 H2O  (cytosol)
   Genes: WP_041740714.1

4. Dihydrodipicolinate reductase (NADPH), EC 1.3.1.26
   2,3-Dihydrodipicolinate + H+ + Nicotinamide adenine dinucleotide phosphate - reduced => Nicotinamide adenine dinucleotide phosphate + 2,3,4,5-Tetrahydrodipicolinate  (cytosol)
   Genes: WP_015199307.1

5. Tetrahydrodipicolinate succinylase, EC 2.3.1.117
   H2O + Succinyl-CoA + 2,3,4,5-Tetrahydrodipicolinate => Coenzyme A + N-Succinyl-2-L-amino-6-oxoheptanedioate  (cytosol)

6. Succinyldiaminopimelate transaminase, EC 2.6.1.17
   2-Oxoglutarate + N-Succinyl-LL-2,6-diaminoheptanedioate <=> L-Glutamate + N-Succinyl-2-L-amino-6-oxoheptanedioate  (cytosol)
   Genes: WP_015197794.1 or WP_015198489.1

7. Homoserine kinase, EC 2.7.1.39
   ATP + L-Homoserine => ADP + H+ + O-Phospho-L-homoserine  (cytosol)
   Genes: WP_015199375.1

8. Threonine synthase, EC 4.2.3.1
   H2O + O-Phospho-L-homoserine => Phosphate + L-Threonine  (cytosol)
   Genes: WP_015197552.1 or WP_015198917.1

9. Succinyl-diaminopimelate desuccinylase, EC 3.5.1.18
   H2O + N-Succinyl-LL-2,6-diaminoheptanedioate => LL-2,6-Diaminoheptanedioate + Succinate  (cytosol)

10. Diaminopimelate epimerase, EC 5.1.1.7
   LL-2,6-Diaminoheptanedioate <=> Meso-2,6-Diaminoheptanedioate  (cytosol)
   Genes: WP_015196170.1

11. Diaminopimelate decarboxylase, EC 4.1.1.20
   Meso-2,6-Diaminoheptanedioate + H+ => CO2 + L-Lysine  (cytosol)
   Genes: WP_015200799.1

12. Lysine decarboxylase, EC 4.1.1.18
   H+ + L-Lysine => 1,5-Diaminopentane + CO2  (cytosol)
   Genes: WP_015196752.1

Genes: WP_015198973.1, WP_015196204.1, WP_015200799.1, WP_015196170.1, WP_015199307.1, WP_041740714.1, WP_015199375.1, WP_015196752.1, WP_015197794.1, WP_015198489.1, WP_015197552.1, WP_015198917.1